Sulfur metabolism in Homo sapiens
Subsystem of blankName (saracardoso/Metabolic_Models), a genome-scale metabolic model of Homo sapiens. It holds 8 reactions and 7 genes.

- 3-sulfinoalanine + AKG + H+ -> 3-sulfinylpyruvic acid + glutamate in the cytosol. MAR03861 (EC 2.6.1.1), encoded by GOT1. Closed in the default model.
- 3-sulfinylpyruvic acid + H2O -> H+ + pyruvate + sulfite in the cytosol. MAR03851, no gene assigned. Closed in the default model.
- 3-sulfinylpyruvic acid + H2O -> H+ + pyruvate + sulfite in the mitochondria. MAR03866, no gene assigned. Closed in the default model.
- SAM + THF -> 5-methyl-THF + SAH in the cytosol. MAR03915 (EC 2.1.1.8), encoded by HNMT. Closed in the default model.
- H2O + PAP -> AMP + Pi in the cytosol. MAR04084 (EC 3.1.3.7), encoded by BPNT2 or BPNT1. PMID 10224133. Closed in the default model.
- H2O + PAPS -> adenylyl sulfate + Pi in the cytosol. MAR04187 (EC 3.1.3.7), encoded by BPNT2 or BPNT1. PMID 10224133. Closed in the default model.
- dimethylglycine + H+ + SAH -> SAM + sarcosine in the cytosol. MAR04701 (EC 1.5.8.4), encoded by SARDH or DMGDH. Closed in the default model.
- H2O + H2S2O3 -> 2 H+ + H2S + sulfate in the cytosol. MAR04840 (EC 1.1.1.50), encoded by AKR1C4. Closed in the default model.

Genes: GOT1, HNMT, BPNT2, BPNT1, SARDH, DMGDH, AKR1C4